metacyc_16_0_correct_with_REVERSE (sthiele/pyasp): superpathway of seleno-compound metabolism
Organism: an organism or community that the file does not name
18 reactions.
The model file names no subsystems; reactions are grouped by the subsystem or pathway that their identifiers have in BiGG, VMH, KEGG or MetaCyc, so a group may be only a fragment of its pathway.

reaction | equation | compartment | EC | gene rule | PMID
RXN-12720: ATP:sulfate adenylyltransferase | selenate: H2O4Se + ATP: C10H12N5O13P3 → adenosine 5+-phosphoselenate: C10H13N5O10PSe + diphosphate: HO7P2 | CCO-CYTOSOL | - | - | -
RXN-12721 | adenosine 5+-phosphoselenate: C10H13N5O10PSe + 2 glutathione: C10H16N3O6S → H+: H + selenite: H2O3Se + AMP: C10H12N5O7P + glutathione disulfide: C20H30N6O12S2 | CCO-CYTOSOL | - | - | -
RXN-12731 | H+: H + Se-methyl-Se-methionine: C6H14NO2Se → DMSeP-amine: C5H15NSe + CO2: CO2 | CCO-CYTOSOL | - | - | -
RXN-12732 | DMSeP-amine: C5H15NSe + oxygen: O2 + H2O: H2O → H+: H + 3-dimethylselenopropionaldehyde: C5H11OSe + ammonia: H3N + hydrogen peroxide: H2O2 | CCO-CYTOSOL | - | - | -
RXN-12733 | 3-dimethylselenopropionaldehyde: C5H11OSe → dimethylselenoniopropionate: C5H10O2Se | CCO-CYTOSOL | - | - | -
RXN-12762 | dimethylselenoniopropionate: C5H10O2Se → dimethyl selenide: C2H6Se + acrylate: C3H3O2 + H+: H | CCO-CYTOSOL | - | - | -
RXN-12867 | glutathioselenol: C10H15N3O6SSe + NADPH: C21H26N7O17P3 + 2 H+: H → hydrogen selenide: H2Se + glutathione: C10H16N3O6S + NADP+: C21H25N7O17P3 | CCO-CYTOSOL | - | - | -
RXN-12726: O3-Acetyl-L-serine acetate-lyase (adding hydrogen sulfide) | O-acetyl-L-serine: C5H9NO4 + hydrogen selenide: H2Se → selenocysteine: C3H6NO2Se + acetate: C2H3O2 + 2 H+: H | CCO-CYTOSOL | - | - | -
RXN-11042 | selenocysteine: C3H6NO2Se ⇌ dimethyl diselenide: C2H6Se2 | CCO-CYTOSOL | - | - | -
RXN-11061: S-Adenosyl-L-methionine:thiol S-methyltransferase | selenocysteine: C3H6NO2Se + S-adenosyl-L-methionine: C15H23N6O5S → selenomethylselenocysteine: C4H9NO2Se + S-adenosyl-L-homocysteine: C14H20N6O5S | CCO-CYTOSOL | - | - | -
RXN-11063: Se-methyl-L-selenocysteine methaneselenol-lyase (deaminating; pyruvate-forming) | selenomethylselenocysteine: C4H9NO2Se → dimethyl diselenide: C2H6Se2 | CCO-CYTOSOL | - | - | -
RXN-12728: O-phosphorylhomoserine phosphate-lyase (adding selenocysteine) | H+: H + selenocysteine: C3H6NO2Se + O-phospho-L-homoserine: C4H8NO6P → phosphate: HO4P + L-selenocystathionine: C7H14N2O4Se | CCO-CYTOSOL | - | - | -
RXN-12729: Selenocystathionine L-homocysteine-lyase (deaminating) | L-selenocystathionine: C7H14N2O4Se + H2O: H2O → 2 H+: H + ammonia: H3N + pyruvate: C3H3O3 + selenohomocysteine: C4H8NO2Se | CCO-CYTOSOL | - | - | -
RXN-12730 | H+: H + selenohomocysteine: C4H8NO2Se + 5-methyltetrahydropteroyltri-L-glutamate: C30H39N9O12 → selenomethionine: C5H11NO2Se + tetrahydropteroyl tri-L-glutamate: C29H37N9O12 | CCO-CYTOSOL | - | - | -
RXN-11062: S-Adenosyl-L-methionine:L-methionine S-methyltransferase | selenomethionine: C5H11NO2Se + S-adenosyl-L-methionine: C15H23N6O5S → S-adenosyl-L-homocysteine: C14H20N6O5S + Se-methyl-Se-methionine: C6H14NO2Se | CCO-CYTOSOL | - | - | -
RXN-11064 | Se-methyl-Se-methionine: C6H14NO2Se → dimethyl selenide: C2H6Se | CCO-CYTOSOL | - | - | -
RXN-12864: Painter reaction | selenite: H2O3Se + 4 glutathione: C10H16N3O6S → selenodiglutathione: C20H30N6O12S2Se + glutathione disulfide: C20H30N6O12S2 + 3 H2O: H2O | CCO-CYTOSOL | - | - | -
RXN-12865 | selenodiglutathione: C20H30N6O12S2Se + NADPH: C21H26N7O17P3 → glutathioselenol: C10H15N3O6SSe + glutathione: C10H16N3O6S + NADP+: C21H25N7O17P3 | CCO-CYTOSOL | - | - | -